inosine-5'-phosphate biosynthesis II in an organism or community that the file does not name
Subsystem of output_orthofinder_from_UTI89 (PaulineGHG/aucomana), a genome-scale metabolic model of an organism or community that the file does not name. It holds 5 reactions and 5 genes.

- 5-amino-1-(5-phospho-D-ribosyl)imidazole-4-carboxylate + 2 H+ <=> 5-amino-1-(5-phospho-β-D-ribosyl)imidazole + CO2 in the cytosol. phosphoribosylaminoimidazole carboxylase, encoded by (SF0453) or (SF0454).
- IMP + H2O <=> 5-formamido-1-(5-phospho-D-ribosyl)-imidazole-4-carboxamide in the cytosol. bifunctional AICAR formyltransferase/IMP cyclohydrolase, encoded by SF4078.
- an N10-formyltetrahydrofolate + 5-amino-1-(5-phospho-D-ribosyl)imidazole-4-carboxamide <=> a tetrahydrofolate + 5-formamido-1-(5-phospho-D-ribosyl)-imidazole-4-carboxamide in the cytosol. bifunctional AICAR formyltransferase/IMP cyclohydrolase, encoded by SF4078.
- ATP + L-aspartate + 5-amino-1-(5-phospho-D-ribosyl)imidazole-4-carboxylate => H+ + ADP + phosphate + 5'-phosphoribosyl-4-(N-succinocarboxamide)-5-aminoimidazole in the cytosol. phosphoribosylaminoimidazole-succinocarboxamide synthetase, encoded by SF2519.
- 5'-phosphoribosyl-4-(N-succinocarboxamide)-5-aminoimidazole <=> 5-amino-1-(5-phospho-D-ribosyl)imidazole-4-carboxamide + fumarate in the cytosol. adenylosuccinate lyase, encoded by SF1150.